Atrazine degradation in Rhodopseudomonas palustris (strain BisB18)
Subsystem of Path2Models BMID000000140581, a genome-scale metabolic model of Rhodopseudomonas palustris (strain BisB18). It holds 2 reactions and 9 genes.
The model assigns no subsystems; reactions are grouped by the KEGG pathway of their KEGG reaction, so a group may be only a fragment of its pathway. Arrows are two-way because the pipeline did not curate directions.

- 2 H(+) + urea + H2O <=> CO(2) + 2 NH4(+) in the intracellular. Urea amidohydrolase (EC 3.5.1.5), encoded by RPC_3692 or RPC_3695 or RPC_3696 or MetaCyc_GH3E_3744_MONOMER or MetaCyc_GH3E_3747_MONOMER or MetaCyc_GH3E_3748_MONOMER. KEGG R00131.
- 3 H(+) + urea-1-carboxylate + H2O <=> 2 CO(2) + 2 NH4(+) in the intracellular. urea-1-carboxylate amidohydrolase (EC 3.5.1.54), encoded by RPC_1134 or MetaCyc_GH3E_2656_MONOMER or MetaCyc_GH3E_4600_MONOMER. KEGG R00005.